AGORA2 Escherichia coli DEC7A: Glutamate metabolism
Organism: Escherichia coli DEC7A
11 reactions and 20 genes.

1. D-Glutamate hydro-lyase (cyclizing)
   D-Glutamate ⇌ 5-Oxo-D-proline + H2O  (cytosol)
   Genes: ECDEC7A_RS09375

2. glutamate racemase, EC 5.1.1.3
   D-Glutamate ⇌ L-glutamate  (cytosol)
   Genes: 868165.3.4768.peg

3. 4-aminobutyrate transaminase, EC 2.6.1.19
   4-Aminobutanoate + 2-Oxoglutarate ⇌ L-glutamate + Succinic semialdehyde  (cytosol)
   Genes: ECDEC7A_RS09045 or ECDEC7A_RS15770

4. L-Alanine Transaminase, EC 2.6.1.2
   2-Oxoglutarate + L-alanine ⇌ L-glutamate + Pyruvate  (cytosol)
   Genes: 868165.3.2834.peg

5. ATP:L-glutamate 1-phosphotransferase
   ATP + L-glutamate + H+ ⇌ ADP + L-Glutamyl 1-phosphate  (cytosol)
   Genes: ECDEC7A_RS07460 or WP_000111269.1

6. Glutamine Synthetase, EC 6.3.1.2
   ATP + L-glutamate + Ammonium → ADP + L-glutamine + H+ + phosphate  (cytosol)
   Genes: 868165.3.4657_18.peg

7. glutaminase, EC 1.4.1.13, 1.4.7.1, 3.5.1.2, 3.5.1.38, 4.3.3.6, 6.3.4.2, 6.3.5.2, 6.3.5.4, 6.3.5.5
   L-glutamine + H2O → L-glutamate + Ammonium  (cytosol)
   Genes: 868165.3.1925.peg or 868165.3.881.peg

8. Glutamate Decarboxylase, EC 4.1.1.15
   L-glutamate + H+ → 4-Aminobutanoate + CO2  (cytosol)
   Genes: (ECDEC7A_RS15050 or ECDEC7A_RS04515) or (WP_000978682.1 or WP_001295380.1)

9. glutamate dehydrogenase (NADP), EC 1.4.1.4
   L-glutamate + H2O + NADP+ ⇌ 2-Oxoglutarate + H+ + NADPH + Ammonium  (cytosol)
   Genes: 868165.3.2195_8.peg

10. L-Glutamate:NADP+ oxidoreductase (transaminating), EC 1.4.1.13
   2 L-glutamate + NADP+ ⇌ 2-Oxoglutarate + L-glutamine + H+ + NADPH  (cytosol)
   Genes: ECDEC7A_RS05940 and (ECDEC7A_RS05935 or ECDEC7A_RS09320)

11. glutamate synthase (NADH2), EC 1.4.1.13
   2-Oxoglutarate + L-glutamine + H+ + NADH → 2 L-glutamate + NAD+  (cytosol)
   Genes: 868165.3.3900_1.peg or 868165.3.3901_2.peg

Genes: ECDEC7A_RS09045, ECDEC7A_RS15770, 868165.3.2834.peg, ECDEC7A_RS07460, WP_000111269.1, 868165.3.4657_18.peg, ECDEC7A_RS15050, ECDEC7A_RS04515, WP_000978682.1, WP_001295380.1, 868165.3.2195_8.peg, ECDEC7A_RS09375, 868165.3.1925.peg, 868165.3.881.peg, ECDEC7A_RS05940, ECDEC7A_RS05935, ECDEC7A_RS09320, 868165.3.4768.peg, 868165.3.3900_1.peg, 868165.3.3901_2.peg